Valine, leucine and isoleucine degradation in an organism or community that the file does not name
Subsystem of FNED7-bin-9_model_KBase_model (celawson87/reverseEcology), a genome-scale metabolic model of an organism or community that the file does not name. It holds 10 reactions and 8 genes.
The model file names no subsystems; reactions are grouped by the subsystem or pathway that their identifiers have in BiGG, VMH, KEGG or MetaCyc, so a group may be only a fragment of its pathway.

reaction | equation | compartment | EC | gene rule | PMID
2 methylpropanoyl CoA enzyme N6 dihydrolipoyllysine S 2 methylpropanoyltransferase | Dihydrolipoamide + Isobutyryl-CoA ⇌ CoA + S-(2-Methylpropionyl)-dihydrolipoamide | cytosol_0 | 2.3.1.168 | FNED7-bin-9.genome.CDS.1477 or FNED7-bin-9.genome.CDS.2254 | -
L-Isoleucine:2-oxoglutarate aminotransferase | 2-Oxoglutarate + L-Isoleucine ⇌ L-Glutamate + 3MOP | cytosol_0 | 2.6.1.42 | FNED7-bin-9.genome.CDS.1994 | -
L-Valine:2-oxoglutarate aminotransferase | 2-Oxoglutarate + L-Valine ⇌ L-Glutamate + 3-Methyl-2-oxobutanoate | cytosol_0 | 2.6.1.42, 2.6.1.6 | FNED7-bin-9.genome.CDS.1994 | -
L-Leucine:2-oxoglutarate aminotransferase | 2-Oxoglutarate + L-Leucine ⇌ L-Glutamate + 4MOP | cytosol_0 | 2.6.1.42, 2.6.1.6, 2.6.1.67 | FNED7-bin-9.genome.CDS.1994 | -
(S)-3-Hydroxyisobutyryl-CoA hydro-lyase | H2O + Methacrylyl-CoA ⇌ (S)-3-Hydroxyisobutyryl-CoA | cytosol_0 | 4.2.1.17 | FNED7-bin-9.genome.CDS.1456 or FNED7-bin-9.genome.CDS.2276 | -
(2S,3S)-3-Hydroxy-2-methylbutanoyl-CoA hydro-liase | 2-methyl-3-hydroxy-butyryl-CoA ⇌ H2O + Tiglyl-CoA | cytosol_0 | 4.2.1.17 | FNED7-bin-9.genome.CDS.1456 or FNED7-bin-9.genome.CDS.2276 | -
3 methylbutanoyl CoA enzyme N6 dihydrolipoyllysine S 3 methylbutanoyltransferase | Dihydrolipoamide + Isovaleryl-CoA ⇌ CoA + S-(3-Methylbutanoyl)-dihydrolipoamide-E | cytosol_0 | 2.3.1.168 | FNED7-bin-9.genome.CDS.2254 or FNED7-bin-9.genome.CDS.1477 | -
(2S)-alpha-Leucine 2,3-aminomutase | L-Leucine ⇌ L-beta-Leucine | cytosol_0 | 5.4.3.7 | FNED7-bin-9.genome.CDS.1727 | -
acetyl CoA propanoyl CoA 2 C acetyltransferase | Acetyl-CoA + Propionyl-CoA ⇌ CoA + 2-Methylacetoacetyl-CoA | cytosol_0 | 2.3.1.16, 2.3.1.9 | FNED7-bin-9.genome.CDS.2302 or FNED7-bin-9.genome.CDS.1438 | -
S 2 methylbutanoyl CoA enzyme N6 dihydrolipoyllysine S 2 methylbutanoyltransferase | Dihydrolipoamide + 2-Methylbutyryl-CoA ⇌ CoA + S-(2-Methylbutanoyl)-dihydrolipoamide-E | cytosol_0 | 2.3.1.168 | FNED7-bin-9.genome.CDS.2254 or FNED7-bin-9.genome.CDS.1477 | -

Genes: FNED7-bin-9.genome.CDS.1477, FNED7-bin-9.genome.CDS.2254, FNED7-bin-9.genome.CDS.1994, FNED7-bin-9.genome.CDS.1456, FNED7-bin-9.genome.CDS.2276, FNED7-bin-9.genome.CDS.1727, FNED7-bin-9.genome.CDS.2302, FNED7-bin-9.genome.CDS.1438